A KEGG organism pathway
Organism: Enterobacter sp. DSM 30060 (Prokaryotes > Bacteria > Enterobacteria > Enterobacter)
The steps and any description are KEGG's general ones. This genome's genes are matched to them by orthology.

## Genes
  tolC (HWQ15_04555): outer membrane channel protein TolC [K12340]
  gspD (HWQ15_15675): type II secretion system secretin GspD [K02453]
  gspC (HWQ15_15670): type II secretion system protein GspC [K02452]
  gspF (HWQ15_15685): type II secretion system inner membrane protein GspF [K02455]
  gspG (HWQ15_15690): type II secretion system major pseudopilin GspG [K02456]
  gspH (HWQ15_15695): type II secretion system minor pseudopilin GspH [K02457]
  gspI (HWQ15_15700): type II secretion system minor pseudopilin GspI [K02458]
  gspJ (HWQ15_15705): type II secretion system minor pseudopilin GspJ [K02459]
  gspK (HWQ15_15710): type II secretion system minor pseudopilin GspK [K02460]
  HWQ15_15715: type II secretion system protein GspL [K02461]
  HWQ15_15720: type II secretion system protein M [K02462]
  gspE (HWQ15_15680): type II secretion system ATPase GspE [K02454; EC 7.4.2.8]
  HWQ15_15725: prepilin peptidase [K02464; EC 3.4.23.43, 2.1.1.-]
  secD (HWQ15_13310): protein translocase subunit SecD [K03072]
  secF (HWQ15_13315): protein translocase subunit SecF [K03074]
  secE (HWQ15_09550): preprotein translocase subunit SecE [K03073]
  secG (HWQ15_05250): preprotein translocase subunit SecG [K03075]
  secY (HWQ15_05885): preprotein translocase subunit SecY [K03076]
  yajC (HWQ15_13305): preprotein translocase subunit YajC [K03210]
  yidC (HWQ15_08160): membrane protein insertase YidC [K03217]
  secA (HWQ15_12130): preprotein translocase subunit SecA [K03070; EC 7.4.2.8]
  secM (HWQ15_12125): secA regulator SecM [K13301]
  ftsY (HWQ15_06565): signal recognition particle-docking protein FtsY [K03110]
  secB (HWQ15_09105): protein-export chaperone SecB [K03071]
  ffh (HWQ15_02480): signal recognition particle protein [K03106; EC 3.6.5.4]
  tatA (HWQ15_09375): Sec-independent protein translocase subunit TatA [K03116]
  tatB (HWQ15_09380): Sec-independent protein translocase subunit TatB [K03117]
  tatC (HWQ15_09385): Sec-independent protein translocase subunit TatC [K03118]
  tatE (HWQ15_14515): twin-arginine translocase subunit TatE [K03425]
  vgrG (HWQ15_17675): type VI secretion system tip protein VgrG [K11904]
  vgrG (HWQ15_20590): type VI secretion system tip protein VgrG [K11904]
  HWQ15_21300: type VI secretion system tip protein VgrG [K11904]
  vgrG (HWQ15_21795): type VI secretion system tip protein VgrG [K11904]
  HWQ15_08575: Hcp family type VI secretion system effector [K11903]
  HWQ15_17655: Hcp family type VI secretion system effector [K11903]
  HWQ15_18920: Hcp family type VI secretion system effector [K11903]
  HWQ15_19840: Hcp family type VI secretion system effector [K11903]
  HWQ15_20600: Hcp family type VI secretion system effector [K11903]
  HWQ15_21375: type VI secretion system tube protein Hcp [K11903]
  tssJ (HWQ15_17730): type VI secretion system lipoprotein TssJ [K11906]
  tssJ (HWQ15_20535): type VI secretion system lipoprotein TssJ [K11906]
  tssJ (HWQ15_21430): type VI secretion system lipoprotein TssJ [K11906]
  HWQ15_20555: type VI secretion protein VasK [K11891]
  tssM (HWQ15_21415): type VI secretion system membrane subunit TssM [K11891]
  HWQ15_17645: DotU family type IV/VI secretion system protein [K11892]
  HWQ15_20610: DotU family type IV/VI secretion system protein [K11892]
  HWQ15_21420: DotU family type VI secretion system protein [K11892]
  tssH (HWQ15_20595): type VI secretion system ATPase TssH [K11907]
  tssH (HWQ15_21325): type VI secretion system ATPase TssH [K11907]

Name of this pathway: Bacterial secretion system - Enterobacter sp. DSM 30060
KEGG pathway ens03070
Class: Environmental Information Processing > Membrane transport
